AAA278I18_SEED_model (celawson87/reverseEcology), a genome-scale metabolic model of an organism or community that the file does not name: subsystems with one or two reactions
The model file names no subsystems; reactions are grouped by the subsystem or pathway that their identifiers have in BiGG, VMH, KEGG or MetaCyc, so a group may be only a fragment of its pathway.

1. L-Phenylalanine carboxy-lyase, EC 4.1.1.53
   H+ + L-Phenylalanine -> Phenethylamine + CO2  (cytosol_0)
   Genes: kb|g.261710.CDS.675
2. (S)-3-hydroxyacyl-CoA:NAD+ oxidoreductase, EC 1.1.1.35
   NAD + (3S)-3-Hydroxyadipyl-CoA <-> H+ + NADH + 3-Oxoadipyl-CoA  (cytosol_0)
   Genes: unknown gene and kb|g.261710.CDS.348
Subsystem: Phenylalanine metabolism

1. Imidazole acetaldehyde:NAD+ oxidoreductase, EC 1.2.1.3
   Imidazole acetaldehyde + H2O + NAD -> 2 H+ + NADH + 4-Imidazoleacetate  (cytosol_0)
   Genes: kb|g.261710.CDS.843 or kb|g.261710.CDS.171 or kb|g.261710.CDS.842
2. N-(5'-Phospho-D-ribosylformimino)-5-amino-1-, EC 5.3.1.16
   phosphoribosylformiminoaicar-phosphate <-> phosphoribulosylformimino-AICAR-phosphate  (cytosol_0)
   Genes: kb|g.261710.CDS.785
Subsystem: Histidine metabolism

1. S-(2-Hydroxyacyl)glutathione hydrolase, EC 3.1.2.6
   H2O + (R)-S-Lactoylglutathione -> H+ + GSH + D-Lactate  (cytosol_0)
   Genes: kb|g.261710.CDS.94
2. (S)-Lactate:ferricytochrome-c 2-oxidoreductase, EC 1.1.2.3
   L-Lactate + 2 Cytochrome c3+ <-> 2 H+ + Pyruvate + 2 Cytochrome c2+  (cytosol_0)
   Genes: kb|g.261710.CDS.857 or kb|g.261710.CDS.276
Subsystem: Pyruvate metabolism

1. GTP 7,8-8,9-dihydrolase, EC 3.5.4.16
   H2O + GTP -> H+ + 7,8-Dihydroneopterin 3'-triphosphate + Formate  (cytosol_0)
   Genes: kb|g.261710.CDS.557
Subsystem: superpathway of chorismate metabolism

1. myo-Inositol 4-phosphate phosphahydrolase, EC 3.1.3.25
   H2O + Inositol 4-phosphate -> L-Inositol + H+ + Phosphate  (cytosol_0)
   Genes: kb|g.261710.CDS.334
2. myo-Inositol 1-phosphate phosphahydrolase, EC 3.1.3.25
   Inositol 1-phosphate + H2O -> L-Inositol + H+ + Phosphate  (cytosol_0)
   Genes: kb|g.261710.CDS.334
Subsystem: Inositol phosphate metabolism

1. ATP:riboflavin 5'-phosphotransferase, EC 2.7.1.26
   ATP + Riboflavin <-> FMN + ADP  (cytosol_0)
   Genes: kb|g.261710.CDS.52 and kb|g.261710.CDS.52
2. ATP:FMN adenylyltransferase, EC 2.7.7.2
   ATP + FMN -> FAD + PPi  (cytosol_0)
   Genes: kb|g.261710.CDS.52 and kb|g.261710.CDS.52
Subsystem: Riboflavin metabolism

1. Pantoate beta alanine ligase AMP forming, EC 6.3.2.1
   beta-Alanine + ATP + Pantoate -> AMP + PAN + PPi  (cytosol_0)
   Genes: kb|g.261710.CDS.561
2. 3-Oxopropanoate:NAD+ oxidoreductase (decarboxylating,, EC 1.2.1.18
   NAD + CoA + 3-Oxopropanoate <-> CO2 + NADH + Acetyl-CoA  (cytosol_0)
   Genes: kb|g.261710.CDS.472
Subsystem: beta-Alanine metabolism

1. Glycerol:NAD+ oxidoreductase, EC 1.1.1.1
   NAD + Glycerol <-> H+ + NADH + D-Glyceraldehyde  (cytosol_0)
   Genes: kb|g.261710.CDS.134
2. D-Glyceraldehyde:NAD+ oxidoreductase, EC 1.2.1.3
   H2O + NAD + D-Glyceraldehyde -> 2 H+ + NADH + Glycerate  (cytosol_0)
   Genes: kb|g.261710.CDS.843 or kb|g.261710.CDS.171 or kb|g.261710.CDS.842
Subsystem: Glycerolipid metabolism

1. membrane alanyl aminopeptidase, EC 3.4.13.3
   H2O + Cys-Gly <-> L-Cysteine + Glycine  (cytosol_0)
   Genes: kb|g.261710.CDS.824 or kb|g.261710.CDS.943 or kb|g.261710.CDS.517
Subsystem: Glutathione metabolism

1. 4-Hydroxy-2-oxoglutarate glyoxylate-lyase, EC 4.1.1.3
   4-Hydroxy-2-oxoglutarate <-> Pyruvate + Glyoxalate  (cytosol_0)
   Genes: kb|g.261710.CDS.287 and kb|g.261710.CDS.287
Subsystem: Glyoxylate and dicarboxylate metabolism

1. 2,5-dioxopentanoate:NADP+ 5-oxidoreductase, EC 1.2.1.26
   2,5-Dioxopentanoate + NADP + H2O -> 2 H+ + 2-Oxoglutarate + NADPH  (cytosol_0)
   Genes: kb|g.261710.CDS.180
2. UDPglucose:NAD+ oxidoreductase, EC 1.1.1.22
   H2O + UDP-glucose + 2 NAD <-> 3 H+ + 2 NADH + UDPglucuronate  (cytosol_0)
   Genes: kb|g.261710.CDS.850
Subsystem: Pentose and glucuronate interconversions

1. ATP synthase (four protons for one ATP), EC 3.6.3.14
   4 H+ [extracellular_0] + Phosphate [cytosol_0] + ADP [cytosol_0] <-> ATP [cytosol_0] + 3 H+ [cytosol_0] + H2O [cytosol_0]
   Genes: unknown genes and kb|g.261710.CDS.194 and kb|g.261710.CDS.198 and kb|g.261710.CDS.191 and kb|g.261710.CDS.192 and kb|g.261710.CDS.193 and unknown gene and kb|g.261710.CDS.190
Subsystem: ATP biosynthesis

1. ATP:Sedoheptulose 7-phosphate 1-phosphotransferase, EC 2.7.1.11
   Sedoheptulose7-phosphate + ATP <-> ADP + Sedoheptulose 1,7-bisphosphate  (cytosol_0)
   Genes: kb|g.261710.CDS.583
Subsystem: sedoheptulose bisphosphate bypass

1. L-Tryptophan decarboxy-lyase, EC 4.1.1.28
   L-Tryptophan + H+ -> Tryptamine + CO2  (cytosol_0)
   Genes: kb|g.261710.CDS.675
2. L-tryptophan:oxygen 2,3-oxidoreductase (decyclizing), EC 1.13.11.11
   L-Tryptophan + O2 -> N-Formylkynurenine  (cytosol_0)
   Genes: kb|g.261710.CDS.450
Subsystem: Tryptophan metabolism

1. NADH dehydrogenase (ubiquinone-8 ), EC 1.6.5.3
   H+ + Ubiquinone-8 + NADH -> Ubiquinol-8 + NAD  (cytosol_0)
   Genes: kb|g.261710.CDS.677
2. succinate dehydrogenase (irreversible), EC 1.3.99.1
   Succinate + Ubiquinone-8 <-> Ubiquinol-8 + Fumarate  (cytosol_0)
   Genes: (kb|g.261710.CDS.440 and kb|g.261710.CDS.439) or kb|g.261710.CDS.439
Subsystem: aerobic respiration I (cytochrome c)

1. Sedoheptulose 1,7-bisphosphate D-glyceraldehyde-3-phosphate-lyase, EC 4.1.2.13
   Sedoheptulose 1,7-bisphosphate <-> D-Erythrose4-phosphate + Glycerone-phosphate  (cytosol_0)
   Genes: kb|g.261710.CDS.737
Subsystem: Carbon fixation in photosynthetic organisms

1. Carbonic acid hydro-lyase, EC 4.2.1.1
   H+ + H2CO3 <-> H2O + CO2  (cytosol_0)
   Genes: kb|g.261710.CDS.423
2. carbamate hydro-lyase, EC 4.2.1.104
   2 H+ + Carbamate <-> NH3 + CO2  (cytosol_0)
   Genes: unknown gene
Subsystem: Nitrogen metabolism

1. dihydoorotic acid dehydrogenase (quinone8), EC 1.3.3.1
   Ubiquinone-8 + S-Dihydroorotate -> Ubiquinol-8 + Orotate  (cytosol_0)
   Genes: kb|g.261710.CDS.115 and kb|g.261710.CDS.116
Subsystem: superpathway of histidine, purine, and pyrimidine biosynthesis

1. S-Adenosyl-L-methionine:8-amino-7-oxononanoate aminotransferase, EC 2.6.1.62
   S-Adenosyl-L-methionine + 8-Amino-7-oxononanoate <-> S-Adenosyl-4-methylthio-2-oxobutanoate + 7-8-Diaminononanoate  (cytosol_0)
   Genes: kb|g.261710.CDS.471
Subsystem: Biotin metabolism

1. ATP:thiamin-phosphate phosphotransferase, EC 2.7.4.16
   Thiamine phosphate + ATP <-> ADP + TPP  (cytosol_0)
   Genes: kb|g.261710.CDS.605
Subsystem: Thiamine metabolism

1. UDP-N-acetylglucosamine:undecaprenylphosphate N-acetylglucosamine -1-phosphate transferase, EC 2.7.8.33
   UDP-N-acetylglucosamine + Undecaprenylphosphate <-> UMP + Undecaprenyl diphospho N-acetyl-glucosamine  (cytosol_0)
   Genes: kb|g.261710.CDS.200 or kb|g.261710.CDS.905
Subsystem: enterobacterial common antigen biosynthesis

1. Farnesyl diphosphate:Isopentenyl diphosphate farnesyl transferase, EC 2.5.1.-
   Isopentenyldiphosphate + Farnesyldiphosphate -> PPi + trans,trans,cis-Geranylgeranyl diphosphate  (cytosol_0)
   Genes: kb|g.261710.CDS.313
Subsystem: rubber biosynthesis

1. Succinate:(acceptor) oxidoreductase, EC 1.3.99.1
   FADH2 + Fumarate -> Succinate + FAD  (cytosol_0)
   Genes: kb|g.261710.CDS.440 and unknown gene and kb|g.261710.CDS.439
Subsystem: Carbon fixation pathways in prokaryotes

1. Pyrophosphate phosphohydrolase, EC 3.6.1.1
   H2O + PPi -> 2 H+ + 2 Phosphate  (cytosol_0)
   Genes: kb|g.261710.CDS.879
Subsystem: (aminomethyl)phosphonate degradation

1. D-AlanineD-Alanine ligase (ADP-forming), EC 6.3.2.4
   ATP + 2 D-Alanine -> H+ + Phosphate + Ala-Ala + ADP  (cytosol_0)
   Genes: kb|g.261710.CDS.609
Subsystem: D-Alanine metabolism

1. L-2-amino-3-oxobutanoate decarboxylation (spontaneous)
   L-2-Amino-acetoacetate + H+ -> Aminoacetone + CO2  (cytosol_0)
   Genes: unknown gene
Subsystem: aminopropanol phosphate biosynthesis II

1. 2-Aminoadipate 6-semialdehyde, EC 1.4.1.18
   2-Aminoadipate 6-semialdehyde -> delta1-Piperideine-6-L-carboxylate + H+ + H2O  (cytosol_0)
   Genes: unknown gene
Subsystem: Tropane, piperidine and pyridine alkaloid biosynthesis

1. 6-Amino-2-oxohexanoate cyclation
   2-Oxo-6-aminocaproate -> delta1-Piperideine-2-carboxylate + H+ + H2O  (cytosol_0)
   Genes: unknown gene
Subsystem: Lysine degradation